One subsystem of Pseudomonas_aeruginosa_T38079_SEED_model (liaochen1988/Source_code_for_Pseudomonas_Metabolomics_Paper), a genome-scale metabolic model of Pseudomonas aeruginosa: 20 reactions and 27 genes.
The model file names no subsystems; reactions are grouped by the subsystem or pathway that their identifiers have in BiGG, VMH, KEGG or MetaCyc, so a group may be only a fragment of its pathway.

1. ATP:shikimate 3-phosphotransferase, EC 2.7.1.71
   ATP + Shikimate ⇌ ADP + H+ + 3-phosphoshikimate  (cytosol_0)
   Genes: fig|287.6628.peg.5879

2. Phosphoenolpyruvate 3 phosphoshikimate 5 O 1 carboxyvinyl transferase, EC 2.5.1.19
   3-phosphoshikimate + Phosphoenolpyruvate → 5-O--1-Carboxyvinyl-3-phosphoshikimate + Phosphate  (cytosol_0)
   Genes: unknown gene

3. 5 O 1 Carboxyvinyl 3 phosphoshikimate phosphate lyase chorismate forming, EC 4.2.3.5
   5-O--1-Carboxyvinyl-3-phosphoshikimate → Phosphate + Chorismate  (cytosol_0)
   Genes: fig|287.6628.peg.3702

4. Chorismate pyruvate-lyase (amino-accepting), EC 4.1.3.27
   L-Glutamine + Chorismate → Pyruvate + L-Glutamate + H+ + Anthranilate  (cytosol_0)
   Genes: (fig|287.6628.peg.686 and fig|287.6628.peg.661) or fig|287.6628.peg.4626

5. N 5 Phospho D ribosylanthranilate pyrophosphate phosphoribosyl transferase, EC 2.4.2.18
   Anthranilate + PRPP → PPi + H+ + N-5-phosphoribosyl-anthranilate  (cytosol_0)
   Genes: fig|287.6628.peg.687

6. N-(5-Phospho-beta-D-ribosyl)anthranilate ketol-isomerase, EC 5.3.1.24
   N-5-phosphoribosyl-anthranilate ⇌ 1-(2-carboxyphenylamino)-1-deoxyribulose 5-phosphate  (cytosol_0)
   Genes: fig|287.6628.peg.1910

7. 1 2 Carboxyphenylamino 1 deoxy D ribulose 5 phosphate carboxy lyasecyclizing, EC 4.1.1.48
   H+ + 1-(2-carboxyphenylamino)-1-deoxyribulose 5-phosphate → H2O + CO2 + Indoleglycerol phosphate  (cytosol_0)
   Genes: fig|287.6628.peg.688

8. 1S 2R 1 C indol 3 ylglycerol 3 phosphate D glyceraldehyde 3 phosphate lyase, EC 4.1.2.8, 4.2.1.20
   Indoleglycerol phosphate ⇌ Glyceraldehyde3-phosphate + indol  (cytosol_0)
   Genes: (fig|287.6628.peg.44 and fig|287.6628.peg.45) or fig|287.6628.peg.6098

9. L serine hydro lyase adding indole L tryptophan forming, EC 4.2.1.122, 4.2.1.20
   L-Serine + indol → H2O + L-Tryptophan  (cytosol_0)
   Genes: (fig|287.6628.peg.45 and fig|287.6628.peg.44) or fig|287.6628.peg.6098

10. Chorismate pyruvatemutase, EC 5.4.99.5
   Chorismate → Prephenate  (cytosol_0)
   Genes: fig|287.6628.peg.6037

11. Prephenate:NAD+ oxidoreductase(decarboxylating), EC 1.3.1.12
   NAD + Prephenate → NADH + CO2 + p-hydroxyphenylpyruvate  (cytosol_0)
   Genes: fig|287.6628.peg.1866

12. Prephenate:NADP+ oxidoreductase(decarboxylating), EC 1.3.1.13
   NADP + Prephenate → NADPH + CO2 + p-hydroxyphenylpyruvate  (cytosol_0)
   Genes: fig|287.6628.peg.1866

13. prephenate hydro lyase decarboxylating phenylpyruvate forming, EC 4.2.1.51, 4.2.1.91
   H+ + Prephenate → H2O + CO2 + Phenylpyruvate  (cytosol_0)
   Genes: fig|287.6628.peg.1529 or fig|287.6628.peg.1864

14. L arogenate 2 oxoglutarate aminotransferase, EC 2.6.1.57, 2.6.1.78
   Oxaloacetate + Pretyrosine ⇌ L-Aspartate + Prephenate  (cytosol_0)
   Genes: fig|287.6628.peg.1884 or fig|287.6628.peg.2684 or fig|287.6628.peg.1865 or fig|287.6628.peg.4526

15. chorismate pyruvate lyase amino accepting anthranilate forming, EC 4.1.3.27
   NH3 + Chorismate → H2O + Pyruvate + H+ + Anthranilate  (cytosol_0)
   Genes: (fig|287.6628.peg.661 and fig|287.6628.peg.686) or fig|287.6628.peg.4626

16. Shikimate NADP 3 oxidoreductase, EC 1.1.1.25, 1.1.1.282
   NADP + Shikimate ⇌ NADPH + H+ + 3-Dehydroshikimate  (cytosol_0)
   Genes: fig|287.6628.peg.33 or fig|287.6628.peg.269

17. L arogenate hydro lyase decarboxylating L phenylalanine forming, EC 4.2.1.51, 4.2.1.91
   H+ + Pretyrosine → H2O + CO2 + L-Phenylalanine  (cytosol_0)
   Genes: fig|287.6628.peg.1529

18. Phosphoenolpyruvate D erythrose 4 phosphate C 1 carboxyvinyltransferase phosphate hydrolysing 2 carboxy 2 oxoethyl forming, EC 2.5.1.54, 4.1.2.15
   H2O + Phosphoenolpyruvate + D-Erythrose4-phosphate → Phosphate + DAHP  (cytosol_0)
   Genes: unknown gene and (fig|287.6628.peg.3631 or fig|287.6628.peg.2089) and fig|287.6628.peg.2195

19. 2 Dehydro 3 deoxy D arabino heptonate 7 phosphate phosphate lyase cyclyzing, EC 4.2.3.4
   DAHP → Phosphate + 5-Dehydroquinate  (cytosol_0)
   Genes: fig|287.6628.peg.5878

20. 3-Dehydroquinate hydro-lyase, EC 4.2.1.10
   5-Dehydroquinate → H2O + 3-Dehydroshikimate  (cytosol_0)
   Genes: fig|287.6628.peg.5650 or fig|287.6628.peg.270

Subsystem: Phenylalanine, tyrosine and tryptophan biosynthesis